One subsystem of AGORA2 Salmonella enterica subsp enterica serovar Agona str 57 A 08, a genome-scale metabolic model of Salmonella enterica subsp enterica serovar Agona str 57 A 08, version 2.01: 21 reactions and 34 genes.

- L-aspartate + ATP → 4-Phospho-L-aspartate + ADP in the cytosol. aspartate kinase, irreversible, encoded by 1265656.3.1817.peg or 1265656.3.3473.peg or 1265656.3.3606.peg.
- L-Aspartate 4-semialdehyde + NADP+ + phosphate ⇌ 4-Phospho-L-aspartate + H+ + NADPH in the cytosol. aspartate-semialdehyde dehydrogenase (EC 1.2.1.11), encoded by 1265656.3.2084_2.peg.
- Choline sulfate + H2O → Choline + H+ + sulfate in the cytosol. Choline sulfate sulfohydrolase (EC 3.1.6.6), encoded by SA57_RS04615.
- Choline + NAD+ → betaine aldehyde + H+ + NADH in the cytosol. choline dehydrogenase (EC 1.1.1.-, 1.1.1.1), encoded by WP_000864936.1 or SA57_RS00100 or SA57_RS15310.
- L-homoserine + NAD+ ⇌ L-Aspartate 4-semialdehyde + H+ + NADH in the cytosol. homoserine dehydrogenase (NADH) (EC 1.1.1.3), encoded by 1265656.3.1817_1.peg or 1265656.3.3473_1.peg.
- L-homoserine + NADP+ ⇌ L-Aspartate 4-semialdehyde + H+ + NADPH in the cytosol. homoserine dehydrogenase (NADPH) (EC 1.1.1.3), encoded by 1265656.3.1817.peg or 1265656.3.3473.peg.
- ATP + L-homoserine → ADP + H+ + O-phosphonato-L-homoserine(2-) in the cytosol. homoserine kinase (EC 2.7.1.39), encoded by 1265656.3.1818_6.peg.
- H2O + O-phosphonato-L-homoserine(2-) → phosphate + L-threonine in the cytosol. Threonine Synthase (EC 4.2.3.1), encoded by 1265656.3.1819.peg.
- L-threonine → Acetaldehyde + Glycine in the cytosol. Threonine aldolase, encoded by 1265656.3.2273.peg.
- Glycine + H+ + Lipoylprotein → S-Aminomethyldihydrolipoylprotein + CO2 in the cytosol. glycine-cleavage complex (EC 1.4.4.2), encoded by SA57_RS04130.
- S-Aminomethyldihydrolipoylprotein + 5,6,7,8-Tetrahydrofolate → Dihydrolipolprotein + 5,10-Methylenetetrahydrofolate + Ammonium in the cytosol. glycine cleavage complex (EC 2.1.2.10), encoded by (SA57_RS04140 and SA57_RS04135) or (WP_006891145.1 or SA57_RS01545).
- Dihydrolipolprotein + NAD+ → H+ + Lipoylprotein + NADH in the cytosol. glycine-cleavage complex (EC 1.8.1.4), encoded by (SA57_RS04135 and SA57_RS04130) or unknown genes and SA57_RS04135) or WP_000972961.1.
- L-serine + 5,6,7,8-Tetrahydrofolate ⇌ Glycine + H2O + 5,10-Methylenetetrahydrofolate in the cytosol. Glycine Hydroxymethyltransferase, Reversible (EC 2.1.2.1), encoded by 1265656.3.1055.peg.
- Acetyl-CoA + Glycine → L-2-amino-3-oxobutanoic acid + CoA in the cytosol. glycine C-acetyltransferase irreversible, encoded by 1265656.3.3634_4.peg.
- NAD+ + L-threonine → L-2-amino-3-oxobutanoic acid + H+ + NADH in the cytosol. L-threonine dehydrogenase (EC 1.1.1.103), encoded by 1265656.3.3633.peg.
- L-threonine → 2-Oxobutanoate + Ammonium in the cytosol. L-Threonine Deaminase (EC 4.3.1.19), encoded by 1265656.3.139_3.peg or 1265656.3.4003_2.peg.
- H2O + H+ + O-Carbamoyl-L-serine ⇌ CO2 + 2 Ammonium + Pyruvate in the cytosol. O-carbamoyl-L-serine ammonia-lyase (decarboxylating; pyruvate-forming), encoded by WP_000624277.1 or WP_006891441.1 or WP_001518989.1.
- 3-Phospho-D-glycerate + NAD+ ⇌ 3-phosphonatooxypyruvate(3-) + H+ + NADH in the cytosol. 3-Phospho-D-glycerateNAD+ 2-oxidoreductase (EC 1.1.1.95), encoded by 1265656.3.885.peg.
- 3-phosphonatooxypyruvate(3-) + L-glutamate → 2-Oxoglutarate + O-Phospho-L-serine in the cytosol. Phosphoserine Transaminase (EC 2.6.1.52), encoded by 1265656.3.1371_2.peg.
- H2O + O-Phospho-L-serine → phosphate + L-serine in the cytosol. Phosphoserine Phosphatase (L-Serine) (EC 3.1.3.3), encoded by 1265656.3.1496_4.peg or 1265656.3.1794_4.peg or 1265656.3.1795_4.peg.
- D-serine → Ammonium + Pyruvate in the cytosol. d_Serine deaminase (EC 4.3.1.18), encoded by WP_000427987.1 or SA57_RS13080.

Subsystem: Glycine, serine, alanine, and threonine metabolism